One subsystem of Eramosum.tcds.top3.gramPosN.cim8.manual (NoraBeier/cAAMsGEMs_of_SIHUMIx), a genome-scale metabolic model of an organism or community that the file does not name: 3 reactions.
The model file names no subsystems; reactions are grouped by the subsystem or pathway that their identifiers have in BiGG, VMH, KEGG or MetaCyc, so a group may be only a fragment of its pathway.

1. Cromate transport via diffusion (extracellular to periplasm)
   Chromate [extracellular space] ⇌ Chromate [periplasm]
   Rhea 32819, 32820; MetaNetX MNXR96914

2. R 3 Hydroxy acid transport diffusion C100  extracellular to periplasm
   3 hydroxydecanoic acid [periplasm] ⇌ 3 hydroxydecanoic acid [extracellular space]

3. R 3 Hydroxy acid transport diffusion C101  extracellular to periplasm
   3 Hydroxy 4Z decenic acid [periplasm] ⇌ 3 Hydroxy 4Z decenic acid [extracellular space]

Subsystem: Transport, Outer Membrane